A KEGG organism pathway
Organism: Paraburkholderia kururiensis (Prokaryotes > Bacteria > Betaproteobacteria > Paraburkholderia)
The steps and any description are KEGG's general ones. This genome's genes are matched to them by orthology.
Only part of this genome's gene assignments is listed here. (part 3 of 6)

## Reaction sequence 37
1) Carbamoyl phosphate + L-Ornithine <=> L-Citrulline. Carbamoyl phosphate + L-Ornithine <=> Orthophosphate + L-Citrulline (R01398, EC 2.1.3.3). Catalysed by ornithine carbamoyltransferase: argF (U0042_08420), argF (U0042_15865).
2) L-Citrulline + L-Aspartate <=> N-(L-Arginino)succinate. ATP + L-Citrulline + L-Aspartate <=> AMP + Diphosphate + N-(L-Arginino)succinate (R01954, EC 6.3.4.5). Catalysed by argininosuccinate synthase: argG (U0042_07330).
3) N-(L-Arginino)succinate <=> L-Arginine + Fumarate. N-(L-Arginino)succinate <=> Fumarate + L-Arginine (R01086, EC 4.3.2.1). Catalysed by argininosuccinate lyase: argH (U0042_23505).

## Reaction sequence 38 (genes listed for only part of it)
1) D-Glucose 1-phosphate <=> dTDP-glucose. dTTP + D-Glucose 1-phosphate <=> Diphosphate + dTDP-glucose (R02328, EC 2.7.7.24). Catalysed by glucose-1-phosphate thymidylyltransferase: rfbA (U0042_02655), rfbA (U0042_09605), rfbA (U0042_22060), rfbA (U0042_22735).
2) dTDP-glucose <=> dTDP-4-oxo-6-deoxy-D-glucose. dTDP-glucose <=> dTDP-4-oxo-6-deoxy-D-glucose + H2O (R06513, EC 4.2.1.46). Catalysed by dTDP-glucose 4,6-dehydratase: rfbB (U0042_09590), rfbB (U0042_22055), rfbB (U0042_22730).
3) dTDP-4-oxo-6-deoxy-D-glucose <=> dTDP-4-dehydro-beta-L-rhamnose (R06514, EC 5.1.3.13). Catalysed by dTDP-4-dehydrorhamnose 3,5-epimerase: rfbC (U0042_02625), rfbC (U0042_09600), rfbC (U0042_22065), rfbC (U0042_22740).
4) dTDP-4-dehydro-beta-L-rhamnose <=> dTDP-L-rhamnose. Reaction R02777.

## Reaction sequence 39 (genes listed for only part of it)
1) Ectoine <=> N(alpha)-Acetyl-L-2,4-diaminobutyrate. Ectoine + H2O <=> N(alpha)-Acetyl-L-2,4-diaminobutyrate (R09800, EC 3.5.4.44). Catalysed by ectoine hydrolase: doeA (U0042_29130).
2) N(alpha)-Acetyl-L-2,4-diaminobutyrate <=> L-2,4-Diaminobutanoate. N(alpha)-Acetyl-L-2,4-diaminobutyrate + H2O <=> L-2,4-Diaminobutanoate + Acetate (R09801, EC 3.5.1.125). Catalysed by N2-acetyl-L-2,4-diaminobutanoate deacetylase: doeB (U0042_29125).
3) L-2,4-Diaminobutanoate <=> L-Aspartate 4-semialdehyde. Reaction R06977.
4) L-Aspartate 4-semialdehyde <=> L-Aspartate. L-Aspartate 4-semialdehyde + NAD+ + H2O <=> L-Aspartate + NADH + H+ (R09805, EC 1.2.1.-). Catalysed by aspartate-semialdehyde dehydrogenase: U0042_29115.

## Reaction sequence 40
1) L-Glutamate <=> gamma-L-Glutamyl-L-cysteine. ATP + L-Glutamate + L-Cysteine <=> ADP + Orthophosphate + gamma-L-Glutamyl-L-cysteine (R00894, EC 6.3.2.2). Catalysed by glutamate---cysteine ligase: gshA (U0042_19415), gshA (U0042_20695).
2) gamma-L-Glutamyl-L-cysteine <=> Glutathione. ATP + gamma-L-Glutamyl-L-cysteine + Glycine <=> ADP + Orthophosphate + Glutathione (R00497, EC 6.3.2.3). Catalysed by glutathione synthase: gshB (U0042_20700).

## Reaction sequence 41 (genes listed for only part of it)
1) L-Glutamate <=> L-Glutamyl 5-phosphate. ATP + L-Glutamate <=> ADP + L-Glutamyl 5-phosphate (R00239, EC 2.7.2.11). Catalysed by glutamate 5-kinase: proB (U0042_16825).
2) L-Glutamyl 5-phosphate <=> L-Glutamate 5-semialdehyde. Reaction R03313.
3) L-Glutamate 5-semialdehyde <=> (S)-1-Pyrroline-5-carboxylate. L-Glutamate 5-semialdehyde <=> (S)-1-Pyrroline-5-carboxylate + H2O (R03314). Non-enzymatic.
4) (S)-1-Pyrroline-5-carboxylate <=> L-Proline. L-Proline + NADP+ <=> (S)-1-Pyrroline-5-carboxylate + NADPH + H+ (R01251, EC 1.5.1.2). Catalysed by pyrroline-5-carboxylate reductase: proC (U0042_16150).

## Reaction sequence 42
1) L-Proline <=> (S)-1-Pyrroline-5-carboxylate. L-Proline + Quinone <=> (S)-1-Pyrroline-5-carboxylate + Hydroquinone (R01253, EC 1.5.5.2). Catalysed by RHH-type transcriptional regulator, proline utilization regulon repressor / proline dehydrogenase / delta 1-pyrroline-5-carboxylate dehydrogenase: putA (U0042_19085).
2) (S)-1-Pyrroline-5-carboxylate <=> L-Glutamate 5-semialdehyde. L-Glutamate 5-semialdehyde <=> (S)-1-Pyrroline-5-carboxylate + H2O (R03314). Non-enzymatic.
3) L-Glutamate 5-semialdehyde <=> L-Glutamate. L-Glutamate 5-semialdehyde + NADP+ + H2O <=> L-Glutamate + NADPH + H+ (R13148, EC 1.2.1.88). Catalysed by RHH-type transcriptional regulator, proline utilization regulon repressor / proline dehydrogenase / delta 1-pyrroline-5-carboxylate dehydrogenase: putA.

## Reaction sequence 43 (genes listed for only part of it)
1) 5-(2-Hydroxyethyl)-4-methylthiazole <=> 4-Methyl-5-(2-phosphooxyethyl)thiazole. ATP + 5-(2-Hydroxyethyl)-4-methylthiazole <=> ADP + 4-Methyl-5-(2-phosphooxyethyl)thiazole (R04448, EC 2.7.1.50). Catalysed by hydroxyethylthiazole kinase: thiM (U0042_02880).
2) New starting compound: 4-Amino-5-hydroxymethyl-2-methylpyrimidine <=> 4-Amino-2-methyl-5-(phosphooxymethyl)pyrimidine. Reaction R03471.
3) 4-Amino-2-methyl-5-(phosphooxymethyl)pyrimidine <=> 4-Amino-5-hydroxymethyl-2-methylpyrimidine diphosphate. Reaction R04509.
4) 4-Amino-5-hydroxymethyl-2-methylpyrimidine diphosphate + 4-Methyl-5-(2-phosphooxyethyl)thiazole <=> Thiamin monophosphate. 4-Amino-5-hydroxymethyl-2-methylpyrimidine diphosphate + 4-Methyl-5-(2-phosphooxyethyl)thiazole <=> Diphosphate + Thiamin monophosphate (R03223, EC 2.5.1.3). Catalysed by thiamine-phosphate pyrophosphorylase: thiE (U0042_17555).

## Reaction sequence 44 (genes listed for only part of it)
1) D-Fructose 6-phosphate <=> D-Mannose 6-phosphate. D-Mannose 6-phosphate <=> D-Fructose 6-phosphate (R00772, EC 5.3.1.8). Catalysed by mannose-1-phosphate guanylyltransferase / mannose-6-phosphate isomerase: U0042_10695.
2) D-Mannose 6-phosphate <=> D-Mannose 1-phosphate. Reaction R01818.
3) D-Mannose 1-phosphate <=> GDP-mannose. GTP + D-Mannose 1-phosphate <=> Diphosphate + GDP-mannose (R00885, EC 2.7.7.13). Catalysed by mannose-1-phosphate guanylyltransferase / mannose-6-phosphate isomerase: U0042_10695.

## Reaction sequence 45 (genes listed for only part of it)
1) Catechol <=> 2-Hydroxymuconate semialdehyde. Reaction R00816.
2) 2-Hydroxymuconate semialdehyde <=> 2-Hydroxymuconate. 2-Hydroxymuconate semialdehyde + NAD+ + H2O <=> 2-Hydroxymuconate + NADH + H+ (R02762, EC 1.2.1.85). Catalysed by aminomuconate-semialdehyde/2-hydroxymuconate-6-semialdehyde dehydrogenase: U0042_01165.
3) 2-Hydroxymuconate <=> gamma-Oxalocrotonate. Reaction R03966.
4) gamma-Oxalocrotonate <=> 2-Hydroxy-2,4-pentadienoate. gamma-Oxalocrotonate <=> 2-Hydroxy-2,4-pentadienoate + CO2 (R02602, EC 4.1.1.77). Catalysed by 2-oxo-3-hexenedioate decarboxylase: dmpH (U0042_26785).
  Alternative to steps 2-4: 2-Hydroxymuconate semialdehyde <=> 2-Hydroxy-2,4-pentadienoate. 2-Hydroxy-2,4-pentadienoate + Formate <=> 2-Hydroxymuconate semialdehyde + H2O (R02604, EC 3.7.1.9). Catalysed by 2-hydroxymuconate-semialdehyde hydrolase: U0042_26795.
5) 2-Hydroxy-2,4-pentadienoate <=> 4-Hydroxy-2-oxopentanoate. Reaction R02601 (mhpD, dmpE), as in step 7 of reaction sequence 15.
6) 4-Hydroxy-2-oxopentanoate <=> Pyruvate + Acetaldehyde. Reaction R00750 (dmpG), as in step 8 of reaction sequence 15.
7) Acetaldehyde <=> Acetyl-CoA. Reaction R00228 (U0042_13230, U0042_26775), as in step 9 of reaction sequence 15.
8) New starting compound: 4-Methylcatechol <=> 2-Hydroxy-5-methyl-cis,cis-muconic semialdehyde. Reaction R05295.
9) 2-Hydroxy-5-methyl-cis,cis-muconic semialdehyde <=> 2-Hydroxy-5-methyl-cis,cis-muconate. 2-Hydroxy-5-methyl-cis,cis-muconic semialdehyde + NAD+ + H2O <=> 2-Hydroxy-5-methyl-cis,cis-muconate + NADH + H+ (R05353, EC 1.2.1.85). Catalysed by aminomuconate-semialdehyde/2-hydroxymuconate-6-semialdehyde dehydrogenase: U0042_01165.
10) 2-Hydroxy-5-methyl-cis,cis-muconate <=> 2-Oxo-5-methyl-cis-muconate. Reaction R05389.
11) 2-Oxo-5-methyl-cis-muconate <=> 2-Hydroxy-cis-hex-2,4-dienoate. 2-Oxo-5-methyl-cis-muconate <=> 2-Hydroxy-cis-hex-2,4-dienoate + CO2 (R05374, EC 4.1.1.77). Catalysed by 2-oxo-3-hexenedioate decarboxylase: dmpH.
  Alternative to steps 9-11: 2-Hydroxy-5-methyl-cis,cis-muconic semialdehyde <=> 2-Hydroxy-cis-hex-2,4-dienoate. 2-Hydroxy-5-methyl-cis,cis-muconic semialdehyde + H2O <=> Formate + 2-Hydroxy-cis-hex-2,4-dienoate (R05865, EC 3.7.1.9). Catalysed by 2-hydroxymuconate-semialdehyde hydrolase: U0042_26795.
12) 2-Hydroxy-cis-hex-2,4-dienoate <=> 4-Hydroxy-2-oxohexanoic acid. 2-Hydroxy-cis-hex-2,4-dienoate + H2O <=> 4-Hydroxy-2-oxohexanoic acid (R05864, EC 4.2.1.132). Catalysed by 2-oxopent-4-enoate/cis-2-oxohex-4-enoate hydratase: dmpE.
13) 4-Hydroxy-2-oxohexanoic acid <=> Pyruvate + Propanal. Propanal + Pyruvate <=> 4-Hydroxy-2-oxohexanoic acid (R05298, EC 4.1.3.43). Catalysed by 4-hydroxy-2-oxovalerate/4-hydroxy-2-oxohexanoate aldolase: dmpG.
14) Propanal <=> Propanoyl-CoA. Propanal + NAD+ + CoA <=> Propanoyl-CoA + NADH + H+ (R09097, EC 1.2.1.87). Catalysed by acetaldehyde/propanal dehydrogenase: U0042_26775.

## Reaction sequence 46 (genes listed for only part of it)
1) CO2 + D-Ribulose 1,5-bisphosphate <=> 3-Phospho-D-glycerate. D-Ribulose 1,5-bisphosphate + CO2 + H2O <=> 2 3-Phospho-D-glycerate (R00024, EC 4.1.1.39). Catalysed by ribulose-bisphosphate carboxylase large chain: U0042_02390.
2) 3-Phospho-D-glycerate <=> 3-Phospho-D-glyceroyl phosphate. Reaction R01512.
3) 3-Phospho-D-glyceroyl phosphate <=> D-Glyceraldehyde 3-phosphate. Reaction R01061 (gap), as in step 6 of reaction sequence 10.
4) D-Glyceraldehyde 3-phosphate <=> Glycerone phosphate. Reaction R01015 (tpiA), as in step 5 of reaction sequence 10.
5) D-Glyceraldehyde 3-phosphate + Glycerone phosphate <=> D-Fructose 1,6-bisphosphate. Reaction R01068 (fba), as in step 4 of reaction sequence 10.
6) D-Fructose 1,6-bisphosphate <=> D-Fructose 6-phosphate. D-Fructose 1,6-bisphosphate + H2O <=> D-Fructose 6-phosphate + Orthophosphate (R00762, EC 3.1.3.11). Catalysed by fructose-1,6-bisphosphatase I: U0042_14610.
7) D-Fructose 6-phosphate + D-Glyceraldehyde 3-phosphate <=> D-Erythrose 4-phosphate + D-Xylulose 5-phosphate. Reaction R01067 (U0042_22855), as in step 8 of reaction sequence 2.
8) D-Erythrose 4-phosphate + Glycerone phosphate <=> Sedoheptulose 1,7-bisphosphate. Sedoheptulose 1,7-bisphosphate <=> Glycerone phosphate + D-Erythrose 4-phosphate (R01829, EC 4.1.2.13). Catalysed by fructose-bisphosphate aldolase, class II: fba.
9) From the product of step 7: D-Erythrose 4-phosphate + D-Fructose 6-phosphate <=> Sedoheptulose 7-phosphate + D-Glyceraldehyde 3-phosphate. Reaction R08575 (tal), as in step 7 of reaction sequence 2.
10) From the product of step 8: Sedoheptulose 1,7-bisphosphate <=> Sedoheptulose 7-phosphate. Reaction R01845.
11) Sedoheptulose 7-phosphate + D-Glyceraldehyde 3-phosphate <=> D-Ribose 5-phosphate + D-Xylulose 5-phosphate. Reaction R01641 (U0042_22855), as in step 6 of reaction sequence 2.
12) D-Ribose 5-phosphate <=> D-Ribulose 5-phosphate. Reaction R01056 (rpiA), as in step 5 of reaction sequence 2.
13) From the product of step 11: D-Xylulose 5-phosphate <=> D-Ribulose 5-phosphate. Reaction R01529 (rpe), as in step 4 of reaction sequence 2.
14) D-Ribulose 5-phosphate <=> D-Ribulose 1,5-bisphosphate. Reaction R01523.

## Reaction sequence 47 (genes listed for only part of it)
1) GTP <=> Formamidopyrimidine nucleoside triphosphate. Reaction R00428 (folE, folE2), as in step 1 of reaction sequence 11.
2) Formamidopyrimidine nucleoside triphosphate <=> 2,5-Diaminopyrimidine nucleoside triphosphate. Reaction R05046 (folE, folE2), as in step 2 of reaction sequence 11.
3) 2,5-Diaminopyrimidine nucleoside triphosphate <=> 2,5-Diamino-6-(5'-triphosphoryl-3',4'-trihydroxy-2'-oxopentyl)-amino-4-oxopyrimidine. Reaction R05048 (folE, folE2), as in step 3 of reaction sequence 11.
4) 2,5-Diamino-6-(5'-triphosphoryl-3',4'-trihydroxy-2'-oxopentyl)-amino-4-oxopyrimidine <=> 7,8-Dihydroneopterin 3'-triphosphate. Reaction R04639 (folE, folE2), as in step 4 of reaction sequence 11.
5) 7,8-Dihydroneopterin 3'-triphosphate <=> Dihydroneopterin phosphate. 7,8-Dihydroneopterin 3'-triphosphate + H2O <=> Dihydroneopterin phosphate + Diphosphate (R04638, EC 3.6.1.67). Catalysed by dihydroneopterin triphosphate diphosphatase: nudB (U0042_21255).
6) Dihydroneopterin phosphate <=> 7,8-Dihydroneopterin. Reaction R04621.
7) 7,8-Dihydroneopterin <=> 6-(Hydroxymethyl)-7,8-dihydropterin. Reaction R03504.
8) 6-(Hydroxymethyl)-7,8-dihydropterin <=> 6-Hydroxymethyl-7,8-dihydropterin diphosphate. ATP + 6-(Hydroxymethyl)-7,8-dihydropterin <=> AMP + 6-Hydroxymethyl-7,8-dihydropterin diphosphate (R03503, EC 2.7.6.3). Catalysed by 2-amino-4-hydroxy-6-hydroxymethyldihydropteridine diphosphokinase: folK (U0042_16015).
9) From the product of step 7: 6-(Hydroxymethyl)-7,8-dihydropterin <=> Dihydropteroate. 6-(Hydroxymethyl)-7,8-dihydropterin + 4-Aminobenzoate <=> Dihydropteroate + H2O (R03066, EC 2.5.1.15). Catalysed by dihydropteroate synthase: folP (U0042_13725).
10) From the product of step 8: 6-Hydroxymethyl-7,8-dihydropterin diphosphate <=> Dihydropteroate. 6-Hydroxymethyl-7,8-dihydropterin diphosphate + 4-Aminobenzoate <=> Diphosphate + Dihydropteroate (R03067, EC 2.5.1.15). Catalysed by dihydropteroate synthase: folP.
11) Dihydropteroate <=> Dihydrofolate. ATP + Dihydropteroate + L-Glutamate <=> ADP + Orthophosphate + Dihydrofolate (R02237, EC 6.3.2.12, 6.3.2.17). Catalysed by dihydrofolate synthase / folylpolyglutamate synthase: folC (U0042_04525).
12) Dihydrofolate <=> Tetrahydrofolate. Reaction R00936 or R00939.

## Reaction sequence 48 (genes listed for only part of it)
1) Acetyl-CoA <=> Pyruvate. Reaction R01196 or R10866.
2) Pyruvate <=> Phosphoenolpyruvate. ATP + Pyruvate + H2O <=> AMP + Phosphoenolpyruvate + Orthophosphate (R00199, EC 2.7.9.2). Catalysed by pyruvate, water dikinase: ppsA (U0042_08715), ppsA (U0042_09275).
3) Phosphoenolpyruvate <=> Oxaloacetate. Orthophosphate + Oxaloacetate <=> H2O + Phosphoenolpyruvate + CO2 (R00345, EC 4.1.1.31). Catalysed by phosphoenolpyruvate carboxylase: ppc (U0042_23520).
4) Oxaloacetate <=> (S)-Malate. Reaction R00342.
5) (S)-Malate <=> Fumarate. Reaction R01082 (U0042_13450, fumC), as in step 7 of reaction sequence 12.
6) Fumarate <=> Succinate. Reaction R02164 (sdhA, U0042_13080, sdhC, sdhD), as in step 6 of reaction sequence 12.
7) Succinate <=> Succinyl-CoA. Reaction R00405 (sucD, sucC), as in step 4 of reaction sequence 24.
8) Succinyl-CoA <=> 2-Oxoglutarate. Reaction R01197.
9) 2-Oxoglutarate <=> Isocitrate. Reaction R00267 (icd), as in step 3 of reaction sequence 9.
10) Isocitrate <=> cis-Aconitate. Reaction R01900 (acnB, acnA), as in step 2 of reaction sequence 9.
11) cis-Aconitate <=> Citrate. Reaction R01325 (acnB, acnA), as in step 2 of reaction sequence 9.
12) Citrate <=> (3S)-Citryl-CoA. Reaction R01322.
13) (3S)-Citryl-CoA <=> Oxaloacetate + Acetyl-CoA. Reaction R00354.

## Reaction sequence 49 (genes listed for only part of it)
1) Malonyl-[acyl-carrier protein] <=> Malonyl-[acp] methyl ester. Reaction R09543.
2) Malonyl-[acp] methyl ester <=> 3-Ketoglutaryl-[acp] methyl ester. Malonyl-[acp] methyl ester + Malonyl-[acyl-carrier protein] <=> 3-Ketoglutaryl-[acp] methyl ester + CO2 + Acyl-carrier protein (R10115, EC 2.3.1.179). Catalysed by 3-oxoacyl-[acyl-carrier-protein] synthase II: fabF.
3) 3-Ketoglutaryl-[acp] methyl ester <=> 3-Hydroxyglutaryl-[acp] methyl ester. 3-Ketoglutaryl-[acp] methyl ester + NADPH + H+ <=> 3-Hydroxyglutaryl-[acp] methyl ester + NADP+ (R10116, EC 1.1.1.100). Catalysed by 3-oxoacyl-[acyl-carrier protein] reductase: U0042_06845.
4) 3-Hydroxyglutaryl-[acp] methyl ester <=> Enoylglutaryl-[acp] methyl ester. 3-Hydroxyglutaryl-[acp] methyl ester <=> Enoylglutaryl-[acp] methyl ester + H2O (R10117, EC 4.2.1.59). Catalysed by 3-hydroxyacyl-[acyl-carrier-protein] dehydratase: fabZ.
5) Enoylglutaryl-[acp] methyl ester <=> Glutaryl-[acp] methyl ester. Enoylglutaryl-[acp] methyl ester + NADPH + H+ <=> Glutaryl-[acp] methyl ester + NADP+ (R10118, EC 1.3.1.10). Catalysed by enoyl-[acyl-carrier protein] reductase I: fabI.
6) Glutaryl-[acp] methyl ester <=> 3-Ketopimeloyl-[acp] methyl ester. Glutaryl-[acp] methyl ester + Malonyl-[acyl-carrier protein] <=> 3-Ketopimeloyl-[acp] methyl ester + CO2 + Acyl-carrier protein (R10119, EC 2.3.1.179). Catalysed by 3-oxoacyl-[acyl-carrier-protein] synthase II: fabF.
7) 3-Ketopimeloyl-[acp] methyl ester <=> 3-Hydroxypimeloyl-[acp] methyl ester. 3-Ketopimeloyl-[acp] methyl ester + NADPH + H+ <=> 3-Hydroxypimeloyl-[acp] methyl ester + NADP+ (R10120, EC 1.1.1.100). Catalysed by 3-oxoacyl-[acyl-carrier protein] reductase: U0042_06845.
8) 3-Hydroxypimeloyl-[acp] methyl ester <=> Enoylpimeloyl-[acp] methyl ester. 3-Hydroxypimeloyl-[acp] methyl ester <=> Enoylpimeloyl-[acp] methyl ester + H2O (R10121, EC 4.2.1.59). Catalysed by 3-hydroxyacyl-[acyl-carrier-protein] dehydratase: fabZ.
9) Enoylpimeloyl-[acp] methyl ester <=> Pimeloyl-[acyl-carrier protein] methyl ester. Enoylpimeloyl-[acp] methyl ester + NADPH + H+ <=> Pimeloyl-[acyl-carrier protein] methyl ester + NADP+ (R10122, EC 1.3.1.10). Catalysed by enoyl-[acyl-carrier protein] reductase I: fabI.
10) Pimeloyl-[acyl-carrier protein] methyl ester <=> Pimeloyl-[acyl-carrier protein]. Reaction R09725.

## Reaction sequence 50 (genes listed for only part of it)
1) Uroporphyrinogen III <=> Precorrin 2. 2 S-Adenosyl-L-methionine + Uroporphyrinogen III <=> 2 S-Adenosyl-L-homocysteine + Precorrin 2 (R03194, EC 2.1.1.107). Catalysed by uroporphyrin-III C-methyltransferase: cobA (U0042_23290).
2) Precorrin 2 <=> Precorrin 3A. S-Adenosyl-L-methionine + Precorrin 2 <=> S-Adenosyl-L-homocysteine + Precorrin 3A + H+ (R03948, EC 2.1.1.130). Catalysed by precorrin-2/cobalt-factor-2 C20-methyltransferase: U0042_28425.
3) Precorrin 3A <=> Precorrin 3B. Precorrin 3A + Oxygen + NADH + H+ <=> Precorrin 3B + NAD+ + H2O (R05217, EC 1.14.13.83). Catalysed by precorrin-3B synthase: cobG (U0042_28415).
4) Precorrin 3B <=> Precorrin 4. S-Adenosyl-L-methionine + Precorrin 3B <=> S-Adenosyl-L-homocysteine + Precorrin 4 (R05180, EC 2.1.1.131). Catalysed by cobalt-precorrin 5A hydrolase / cobalt-factor III methyltransferase / precorrin-3B C17-methyltransferase: cobJ (U0042_28430).
5) Precorrin 4 <=> Precorrin 5. S-Adenosyl-L-methionine + Precorrin 4 <=> S-Adenosyl-L-homocysteine + Precorrin 5 (R05181, EC 2.1.1.133). Catalysed by precorrin-4/cobalt-precorrin-4 C11-methyltransferase: cobM (U0042_28395).
6) Precorrin 5 <=> Precorrin 6X. Reaction R05219.
7) Precorrin 6X <=> Precorrin 6Y. Reaction R05150.
8) Precorrin 6Y <=> Precorrin 8X. 2 S-Adenosyl-L-methionine + Precorrin 6Y <=> 2 S-Adenosyl-L-homocysteine + Precorrin 8X + CO2 (R05149, EC 2.1.1.132). Catalysed by precorrin-6B C5,15-methyltransferase / cobalt-precorrin-6B C5,C15-methyltransferase: cbiE (U0042_28410).
9) Precorrin 8X <=> Hydrogenobyrinate. Reaction R05177.
10) Hydrogenobyrinate <=> Hydrogenobyrinate a,c diamide. Hydrogenobyrinate + 2 L-Glutamine + 2 ATP + 2 H2O <=> Hydrogenobyrinate a,c diamide + 2 Orthophosphate + 2 L-Glutamate + 2 ADP (R05224, EC 6.3.5.9). Catalysed by cobyrinic acid a,c-diamide synthase: U0042_28465.
11) Hydrogenobyrinate a,c diamide <=> Cob(II)yrinate a,c diamide. Hydrogenobyrinate a,c diamide + Cobalt ion + ATP + H2O <=> Cob(II)yrinate a,c diamide + Orthophosphate + ADP + H+ (R05227, EC 6.6.1.2). Catalysed by cobaltochelatase CobN: cobN (U0042_28445).

## Reaction sequence 51 (genes listed for only part of it)
1) UDP-N-acetyl-alpha-D-glucosamine <=> UDP-3-O-(3-hydroxytetradecanoyl)-N-acetylglucosamine. (3R)-3-Hydroxytetradecanoyl-[acyl-carrier protein] + UDP-N-acetyl-alpha-D-glucosamine <=> Acyl-carrier protein + UDP-3-O-(3-hydroxytetradecanoyl)-N-acetylglucosamine (R04567, EC 2.3.1.129). Catalysed by UDP-N-acetylglucosamine acyltransferase: lpxA (U0042_09250).
2) UDP-3-O-(3-hydroxytetradecanoyl)-N-acetylglucosamine <=> UDP-3-O-(3-hydroxytetradecanoyl)-D-glucosamine. UDP-3-O-(3-hydroxytetradecanoyl)-N-acetylglucosamine + H2O <=> UDP-3-O-(3-hydroxytetradecanoyl)-D-glucosamine + Acetate (R04587, EC 3.5.1.108). Catalysed by UDP-3-O-[3-hydroxymyristoyl] N-acetylglucosamine deacetylase: lpxC (U0042_16915).
3) UDP-3-O-(3-hydroxytetradecanoyl)-D-glucosamine <=> UDP-2,3-bis(3-hydroxytetradecanoyl)glucosamine. UDP-3-O-(3-hydroxytetradecanoyl)-D-glucosamine + (3R)-3-Hydroxytetradecanoyl-[acyl-carrier protein] <=> UDP-2,3-bis(3-hydroxytetradecanoyl)glucosamine + Acyl-carrier protein (R04550, EC 2.3.1.191). Catalysed by UDP-3-O-[3-hydroxymyristoyl] glucosamine N-acyltransferase: lpxD (U0042_09240).
4) UDP-2,3-bis(3-hydroxytetradecanoyl)glucosamine <=> Lipid X. Reaction R04549.
5) UDP-2,3-bis(3-hydroxytetradecanoyl)glucosamine + Lipid X <=> Lipid A disaccharide. UDP-2,3-bis(3-hydroxytetradecanoyl)glucosamine + Lipid X <=> UDP + Lipid A disaccharide (R04606, EC 2.4.1.182). Catalysed by lipid-A-disaccharide synthase: lpxB (U0042_09255).
6) Lipid A disaccharide <=> 2,3,2'3'-Tetrakis(3-hydroxytetradecanoyl)-D-glucosaminyl-1,6-beta-D-glucosamine 1,4'-bisphosphate. ATP + Lipid A disaccharide <=> ADP + 2,3,2'3'-Tetrakis(3-hydroxytetradecanoyl)-D-glucosaminyl-1,6-beta-D-glucosamine 1,4'-bisphosphate (R04657, EC 2.7.1.130). Catalysed by tetraacyldisaccharide 4'-kinase: lpxK (U0042_15820).
7) 2,3,2'3'-Tetrakis(3-hydroxytetradecanoyl)-D-glucosaminyl-1,6-beta-D-glucosamine 1,4'-bisphosphate <=> 3-Deoxy-D-manno-octulosonyl-lipid IV(A). 2,3,2'3'-Tetrakis(3-hydroxytetradecanoyl)-D-glucosaminyl-1,6-beta-D-glucosamine 1,4'-bisphosphate + CMP-3-deoxy-D-manno-octulosonate <=> 3-Deoxy-D-manno-octulosonyl-lipid IV(A) + CMP (R04658, EC 2.4.99.12). Catalysed by 3-deoxy-D-manno-octulosonic-acid transferase: waaA (U0042_23170).
8) 3-Deoxy-D-manno-octulosonyl-lipid IV(A) <=> KDO2-lipid IVA. 3-Deoxy-D-manno-octulosonyl-lipid IV(A) + CMP-3-deoxy-D-manno-octulosonate <=> KDO2-lipid IVA + CMP (R05074, EC 2.4.99.13). Catalysed by 3-deoxy-D-manno-octulosonic-acid transferase: waaA.
9) KDO2-lipid IVA <=> Lauroyl-KDO2-lipid IV(A). Reaction R05146.
10) Lauroyl-KDO2-lipid IV(A) <=> KDO2-lipid A. Reaction R05075.

## Reaction sequence 52 (genes listed for only part of it)
1) D-Glyceraldehyde 3-phosphate + Pyruvate <=> 1-Deoxy-D-xylulose 5-phosphate. Pyruvate + D-Glyceraldehyde 3-phosphate <=> 1-Deoxy-D-xylulose 5-phosphate + CO2 (R05636, EC 2.2.1.7). Catalysed by 1-deoxy-D-xylulose-5-phosphate synthase: dxs (U0042_04745).
2) 1-Deoxy-D-xylulose 5-phosphate <=> 2-C-Methyl-D-erythritol 4-phosphate. Reaction R05688.
3) 2-C-Methyl-D-erythritol 4-phosphate <=> 4-(Cytidine 5'-diphospho)-2-C-methyl-D-erythritol. 2-C-Methyl-D-erythritol 4-phosphate + CTP <=> 4-(Cytidine 5'-diphospho)-2-C-methyl-D-erythritol + Diphosphate (R05633, EC 2.7.7.60). Catalysed by 2-C-methyl-D-erythritol 4-phosphate cytidylyltransferase: ispD (U0042_11075).
4) 4-(Cytidine 5'-diphospho)-2-C-methyl-D-erythritol <=> 2-Phospho-4-(cytidine 5'-diphospho)-2-C-methyl-D-erythritol. 4-(Cytidine 5'-diphospho)-2-C-methyl-D-erythritol + ATP <=> 2-Phospho-4-(cytidine 5'-diphospho)-2-C-methyl-D-erythritol + ADP (R05634, EC 2.7.1.148). Catalysed by 4-diphosphocytidyl-2-C-methyl-D-erythritol kinase: ispE (U0042_20990).
5) 2-Phospho-4-(cytidine 5'-diphospho)-2-C-methyl-D-erythritol <=> 2-C-Methyl-D-erythritol 2,4-cyclodiphosphate. 2-Phospho-4-(cytidine 5'-diphospho)-2-C-methyl-D-erythritol <=> 2-C-Methyl-D-erythritol 2,4-cyclodiphosphate + CMP (R05637, EC 4.6.1.12). Catalysed by 2-C-methyl-D-erythritol 2,4-cyclodiphosphate synthase: ispF (U0042_11070).
6) 2-C-Methyl-D-erythritol 2,4-cyclodiphosphate <=> 1-Hydroxy-2-methyl-2-butenyl 4-diphosphate. 2-C-Methyl-D-erythritol 2,4-cyclodiphosphate + 2 Reduced ferredoxin <=> 1-Hydroxy-2-methyl-2-butenyl 4-diphosphate + H2O + 2 Oxidized ferredoxin (R08689, EC 1.17.7.1). Catalysed by (E)-4-hydroxy-3-methylbut-2-enyl-diphosphate synthase: ispG (U0042_26330). Alternatively: 1-Hydroxy-2-methyl-2-butenyl 4-diphosphate + H2O + Oxidized flavodoxin <=> 2-C-Methyl-D-erythritol 2,4-cyclodiphosphate + Reduced flavodoxin (R10859, EC 1.17.7.3). Catalysed by (E)-4-hydroxy-3-methylbut-2-enyl-diphosphate synthase: ispG.
7) 1-Hydroxy-2-methyl-2-butenyl 4-diphosphate <=> Isopentenyl diphosphate. 1-Hydroxy-2-methyl-2-butenyl 4-diphosphate + 2 Reduced ferredoxin + 2 H+ <=> Isopentenyl diphosphate + 2 Oxidized ferredoxin + H2O (R05884, EC 1.17.7.4). Catalysed by 4-hydroxy-3-methylbut-2-en-1-yl diphosphate reductase: ispH (U0042_03465), ispH (U0042_15585).
8) Isopentenyl diphosphate <=> Dimethylallyl diphosphate. Reaction R01123.

## Reaction sequence 53 (genes listed for only part of it)
1) AMP <=> IMP. Reaction R00181.
2) IMP <=> Inosine. IMP + H2O <=> Inosine + Orthophosphate (R01126, EC 3.1.3.5). Catalysed by 5'/3'-nucleotidase: surE (U0042_11255).
3) From the substrate of step 1: AMP <=> Adenosine. AMP + H2O <=> Adenosine + Orthophosphate (R00183, EC 3.1.3.5). Catalysed by 5'/3'-nucleotidase: surE.
4) Adenosine <=> Inosine. Adenosine + H2O <=> Inosine + Ammonia (R01560, EC 3.5.4.4). Catalysed by purine-nucleoside/S-methyl-5'-thioadenosine phosphorylase / adenosine deaminase: pgeF (U0042_11210).
5) Inosine <=> Hypoxanthine. Inosine + Orthophosphate <=> Hypoxanthine + alpha-D-Ribose 1-phosphate (R01863, EC 2.4.2.1). Catalysed by purine-nucleoside/S-methyl-5'-thioadenosine phosphorylase / adenosine deaminase: pgeF.
6) Hypoxanthine <=> Xanthine. Hypoxanthine + NAD+ + H2O <=> Xanthine + NADH + H+ (R01768, EC 1.17.1.4). Catalysed by xanthine dehydrogenase YagS FAD-binding subunit: U0042_28920; xanthine dehydrogenase large subunit: xdhB.
7) Xanthine <=> Urate. Reaction R02103 (U0042_28920, xdhB), as in step 1 of reaction sequence 20.

## Reaction sequence 54 (genes listed for only part of it)
1) L-Tryptophan <=> L-Formylkynurenine. L-Tryptophan + Oxygen <=> L-Formylkynurenine (R00678, EC 1.13.11.11). Catalysed by tryptophan 2,3-dioxygenase: kynA (U0042_15985).
2) L-Formylkynurenine <=> L-Kynurenine. L-Formylkynurenine + H2O <=> Formate + L-Kynurenine (R01959, EC 3.5.1.9). Catalysed by arylformamidase: kynB (U0042_15975).
3) L-Kynurenine <=> 3-Hydroxy-L-kynurenine. Reaction R01960.
4) 3-Hydroxy-L-kynurenine <=> 3-Hydroxyanthranilate. 3-Hydroxy-L-kynurenine + H2O <=> 3-Hydroxyanthranilate + L-Alanine (R02668, EC 3.7.1.3). Catalysed by kynureninase: kynU (U0042_15980).
5) 3-Hydroxyanthranilate <=> 2-Amino-3-carboxymuconate semialdehyde. Reaction R02665.
6) 2-Amino-3-carboxymuconate semialdehyde <=> Quinolinate. Quinolinate + H2O <=> 2-Amino-3-carboxymuconate semialdehyde (R04293). Non-enzymatic.
7) Quinolinate <=> Nicotinate D-ribonucleotide. Nicotinate D-ribonucleotide + Diphosphate + CO2 <=> Quinolinate + 5-Phospho-alpha-D-ribose 1-diphosphate (R03348, EC 2.4.2.19). Catalysed by nicotinate-nucleotide pyrophosphorylase (carboxylating): nadC (U0042_15615).
8) Nicotinate D-ribonucleotide <=> Deamino-NAD+. Reaction R03005.
9) Deamino-NAD+ <=> NAD+. ATP + Deamino-NAD+ + Ammonia <=> AMP + Diphosphate + NAD+ (R00189, EC 6.3.1.5). Catalysed by NAD+ synthase: nadE (U0042_28310).

## Reaction sequence 55 (genes listed for only part of it)
1) Ammonia <=> L-Glutamine. ATP + L-Glutamate + Ammonia <=> ADP + Orthophosphate + L-Glutamine (R00253, EC 6.3.1.2). Catalysed by glutamine synthetase: U0042_03180.
2) L-Glutamine <=> Carbamoyl phosphate. 2 ATP + L-Glutamine + HCO3- + H2O <=> 2 ADP + Orthophosphate + L-Glutamate + Carbamoyl phosphate (R00575, EC 6.3.5.5). Catalysed by carbamoyl-phosphate synthase large subunit: carB (U0042_13755); carbamoyl-phosphate synthase small subunit: carA (U0042_13760).
3) Carbamoyl phosphate <=> L-Citrulline. Reaction R01398 (argF), as in step 1 of reaction sequence 37.
4) L-Citrulline <=> N-(L-Arginino)succinate. Reaction R01954 (argG), as in step 2 of reaction sequence 37.
5) N-(L-Arginino)succinate <=> L-Arginine. Reaction R01086 (argH), as in step 3 of reaction sequence 37.
6) L-Arginine <=> CO2 + Ammonia. Reaction R13308.

## Reaction sequence 56 (genes listed for only part of it)
1) ADP <=> dADP. Reaction R02017.
2) dADP <=> dATP. ATP + dADP <=> ADP + dATP (R01137, EC 2.7.4.6). Catalysed by nucleoside-diphosphate kinase: ndk.
3) New starting compound: GDP <=> dGDP. Reaction R02019.
4) dGDP <=> dGTP. ATP + dGDP <=> ADP + dGTP (R01857, EC 2.7.4.6). Catalysed by nucleoside-diphosphate kinase: ndk.
5) New starting compound: CDP <=> dCDP. Reaction R02024.
6) dCDP <=> dCTP. ATP + dCDP <=> ADP + dCTP (R02326, EC 2.7.4.6). Catalysed by nucleoside-diphosphate kinase: ndk.
7) New starting compound: UDP <=> dUDP. Reaction R02018.
8) dUDP <=> dUTP. Reaction R02331 (ndk), as in step 2 of reaction sequence 29.

## Reaction sequence 57 (genes listed for only part of it)
1) L-Leucine <=> 4-Methyl-2-oxopentanoate. Reaction R01090.
2) 4-Methyl-2-oxopentanoate + Enzyme N6-(lipoyl)lysine => [Dihydrolipoyllysine-residue (2-methylpropanoyl)transferase] S-(3-methylbutanoyl)dihydrolipoyllysine. Reaction R07601 then R07602.
3) [Dihydrolipoyllysine-residue (2-methylpropanoyl)transferase] S-(3-methylbutanoyl)dihydrolipoyllysine <=> 3-Methylbutanoyl-CoA + Enzyme N6-(dihydrolipoyl)lysine. Reaction R04097.

This pathway is Metabolic pathways - Paraburkholderia kururiensis.
KEGG pathway phun01100
